# beta-Alanine metabolism - Acinetobacter sp. C26M
KEGG pathway accz00410
Organism: Acinetobacter sp. C26M
The steps and any description are KEGG's general ones. This genome's genes are matched to them by orthology.
Only part of this genome's gene assignments is listed here.
Class: Metabolism > Metabolism of other amino acids

[Reactions]
  Propenoyl-CoA <=> 3-Hydroxypropionyl-CoA. 3-Hydroxypropionyl-CoA <=> Propenoyl-CoA + H2O (R03045, EC 4.2.1.17). Catalysed by 3-hydroxyacyl-CoA dehydrogenase / enoyl-CoA hydratase / 3-hydroxybutyryl-CoA epimerase / enoyl-CoA isomerase: fadB (NDN11_16505).
  1,3-Diaminopropane => 3-Aminopropanal. 1,3-Diaminopropane + Oxygen + H2O <=> 3-Aminopropanal + Ammonia + Hydrogen peroxide (R03139, EC 1.4.3.21). Catalysed by primary-amine oxidase: tynA (NDN11_05300).
